Phosphotransferase system (PTS) - Erythrobacter sp. SDW2
KEGG pathway erys02060
Organism: Erythrobacter sp. SDW2 (Prokaryotes > Bacteria > Alphaproteobacteria > Erythrobacter)
Derived from the reference map by orthology, which does not show that the pathway is active here.
Only part of this genome's gene assignments is listed here.
Class: Environmental Information Processing > Membrane transport

The phosphoenolpyruvate (PEP)-dependent phosphotransferase system (PTS) is a major mechanism used by bacteria for uptake of carbohydrates, particularly hexoses, hexitols, and disaccharides, where the source of energy is from PEP. The PTS consists of two general components, enzyme I (EI) and histidine phosphocarrier protein (HPr), and of membrane-bound sugar specific permeases (enzymes II). Each enzyme II (EII) complex consists of one or two hydrophobic integral membrane domains (domains C and D) and two hydrophilic domains (domains A and B). EII complexes may exist as distinct proteins or as a single multidomain protein. The PTS catalyzes the uptake of carbohydrates and their conversion into their respective phosphoesters during transport. There are four successive phosphoryl transfers in the PTS. Initial autophosphorylation of EI, using PEP as a substrate, is followed by transfer of the phosphoryl group from EI to HPr. EIIA catalyzes the self-phosphoryl transfer from HPr after which the phosphoryl group is transferred to histidine or cysteine residues of EIIB. The sugar is transported through the membrane-bound EIIC and is phosphorylated by the appropriate sugar-specific EIIB.

## Genes
- LY632_12085: HPr family phosphocarrier protein [K02784]
- ptsP (LY632_13330): phosphotransferase system, enzyme I, PtsP [K08484; EC 2.7.3.9]
